Path2Models BMID000000142783: beta-Alanine metabolism
Organism: Listeria monocytogenes SLCC2755
4 reactions and 6 genes.
The model assigns no subsystems; reactions are grouped by the KEGG pathway of their KEGG reaction, so a group may be only a fragment of its pathway. Arrows are two-way because the pipeline did not curate directions.

reaction | equation | compartment | EC | gene rule | PMID
(R)-Pantoate:beta-alanine ligase (AMP-forming) | H(+) + diphosphate(3-) + AMP + (R)-pantothenate ⇌ beta-alanine zwitterion + ATP + (R)-pantoate | intracellular | 6.3.2.1 | LMOSLCC2755_1961 | -
L-aspartate 1-carboxy-lyase (beta-alanine-forming) | H(+) + L-aspartate(1-) ⇌ CO(2) + beta-alanine zwitterion | intracellular | 4.1.1.11, 4.1.1.15 | LMOSLCC2755_0452 or LMOSLCC2755_2368 or LMOSLCC2755_2437 or LMOSLCC2755_1960 | -
3-Oxopropanoate:NAD+ oxidoreductase (decarboxylating, CoA-acetylating) | CoA + 3-oxopropanoate + NAD(+) ⇌ NADH(2-) + CO(2) + acetyl-CoA(4-) | intracellular | 1.2.1.-, 1.2.1.18, 1.2.1.27 | LMOSLCC2755_0381 | -
3-Oxopropanoate:NADP+ oxidoreductase (decarboxylating, CoA-acetylating) | CO(2) + acetyl-CoA(4-) + NADPH ⇌ CoA + 3-oxopropanoate + NADP(+) | intracellular | 1.2.1.-, 1.2.1.18 | LMOSLCC2755_0381 | -

Genes: LMOSLCC2755_0381, LMOSLCC2755_1961, LMOSLCC2755_0452, LMOSLCC2755_2368, LMOSLCC2755_2437, LMOSLCC2755_1960